iECO103_1326 (pascalaldo/bigg_models_data): Transport, Inner Membrane (part 2 of 2)
Organism: an organism or community that the file does not name
325 reactions and 242 genes.
The model file names no subsystems; reactions are grouped by the subsystem or pathway that their identifiers have in BiGG, VMH, KEGG or MetaCyc, so a group may be only a fragment of its pathway.

- ATP [cytosol] + H2O [cytosol] + L-Leucine [periplasm] → ADP [cytosol] + H+ [cytosol] + L-Leucine [cytosol] + Phosphate [cytosol]. L-leucine transport via ABC system (periplasm), encoded by (ECO103_4174 and ECO103_4175 and ECO103_4177 and ECO103_4180 and ECO103_4176) or (ECO103_4174 and ECO103_4175 and ECO103_4177 and ECO103_4178 and ECO103_4176).
- H+ [periplasm] + L-Leucine [periplasm] ⇌ H+ [cytosol] + L-Leucine [cytosol]. L-leucine reversible transport via proton symport (periplasm), encoded by ECO103_0375.
- H+ [periplasm] + Lipoate [periplasm] → H+ [cytosol] + Lipoate [cytosol]. Lipoate transport via proton symport (periplasm), no gene assigned.
- H+ [periplasm] + L-Lyxose [periplasm] → H+ [cytosol] + L-Lyxose [cytosol]. L-Lyxose transport via proton symport (periplasm), encoded by ECO103_4620.
- 2 H+ [periplasm] + D-Malate [periplasm] → 2 H+ [cytosol] + D-Malate [cytosol]. D-Malate transport via proton symport (2 H) (periplasm), encoded by ECO103_4256.
- Maltose [periplasm] + Phosphoenolpyruvate [cytosol] → Maltose 6'-phosphate [cytosol] + Pyruvate [cytosol]. maltose transport via PEP:Pyr PTS (periplasm), encoded by ECO103_2936 and ECO103_1761 and ECO103_2934 and ECO103_2935.
- D-Mannose 6-phosphate [periplasm] + 2 Phosphate [cytosol] → D-Mannose 6-phosphate [cytosol] + 2 Phosphate [periplasm]. Mannose-6-phosphate transport via phosphate antiport (periplasm), encoded by ECO103_4491.
- D-Mannose [periplasm] + Phosphoenolpyruvate [cytosol] → D-Mannose 6-phosphate [cytosol] + Pyruvate [cytosol]. D-mannose transport via PEP:Pyr PTS (periplasm), encoded by ECO103_2007 and ECO103_2008 and ECO103_2009 and ECO103_2934 and ECO103_2935.
- Methanol [periplasm] ⇌ Methanol [cytosol]. Methanol reversible transport via diffusion (periplasm), spontaneous (no gene).
- ATP [cytosol] + H2O [cytosol] + D-Methionine [periplasm] → ADP [cytosol] + H+ [cytosol] + D-Methionine [cytosol] + Phosphate [cytosol]. D-methionine transport via ABC system (periplasm), encoded by ECO103_0198 and ECO103_0199 and ECO103_0197.
- ATP [cytosol] + H2O [cytosol] + L-Methionine Sulfoxide [periplasm] → ADP [cytosol] + H+ [cytosol] + L-Methionine Sulfoxide [cytosol] + Phosphate [cytosol]. L-methionine S-oxide transport via ABC system (periplasm), no gene assigned.
- ATP [cytosol] + H2O [cytosol] + L-methionine-R-sulfoxide [periplasm] → ADP [cytosol] + H+ [cytosol] + L-methionine-R-sulfoxide [cytosol] + Phosphate [cytosol]. L-methionine R-oxide transport via ABC system (periplasm), no gene assigned.
- ATP [cytosol] + H2O [cytosol] + L-Methionine [periplasm] → ADP [cytosol] + H+ [cytosol] + L-Methionine [cytosol] + Phosphate [cytosol]. L-methionine transport via ABC system (periplasm), encoded by ECO103_0198 and ECO103_0199 and ECO103_0197.
- D-Mannitol [periplasm] + Phosphoenolpyruvate [cytosol] → D-Mannitol 1-phosphate [cytosol] + Pyruvate [cytosol]. mannitol transport via PEP:Pyr PTS (periplasm), encoded by ECO103_4583 and ECO103_2934 and ECO103_2935.
- H+ [periplasm] + Mn2+ [periplasm] → H+ [cytosol] + Mn2+ [cytosol]. manganese (Mn+2) transport in via proton symport (periplasm), encoded by ECO103_2917.
- ATP [cytosol] + H2O [cytosol] + methanesulfonate [periplasm] → ADP [cytosol] + H+ [cytosol] + methanesulfonate [cytosol] + Phosphate [cytosol]. methanesulfonate transport via ABC system (periplasm), encoded by ECO103_0981 and ECO103_0978 and ECO103_0979.
- Nicotinate [periplasm] → Nicotinate [cytosol]. Nicotinic acid uptake (periplasm), no gene assigned.
- NMN [periplasm] → NMN [cytosol]. NMN permease (periplasm), encoded by ECO103_0739.
- H2O [cytosol] + NMN [periplasm] → H+ [cytosol] + Nicotinamide [cytosol] + alpha-D-Ribose 5-phosphate [cytosol]. NMN transport via NMN glycohydrolase (periplasm) (EC 3.2.2.14), no gene assigned.
- 2 H+ [periplasm] + Orotate [periplasm] → 2 H+ [cytosol] + Orotate [cytosol]. Orotate transport via proton symport (2 H) (periplasm), encoded by ECO103_4256.
- ATP [cytosol] + H2O [cytosol] + 1,2-didodecanoyl-sn-glycerol 3-phosphate [cytosol] → ADP [cytosol] + H+ [cytosol] + 1,2-didodecanoyl-sn-glycerol 3-phosphate [periplasm] + Phosphate [cytosol]. phosphatidate transport via ABC system (n-C12:0, periplasm), encoded by ECO103_0957.
- ATP [cytosol] + H2O [cytosol] + 1,2-ditetradecanoyl-sn-glycerol 3-phosphate [cytosol] → ADP [cytosol] + H+ [cytosol] + 1,2-ditetradecanoyl-sn-glycerol 3-phosphate [periplasm] + Phosphate [cytosol]. phosphatidate transport via ABC system (n-C14:0, periplasm), encoded by ECO103_0957.
- ATP [cytosol] + H2O [cytosol] + 1,2-ditetradec-7-enoyl-sn-glycerol 3-phosphate [cytosol] → ADP [cytosol] + H+ [cytosol] + 1,2-ditetradec-7-enoyl-sn-glycerol 3-phosphate [periplasm] + Phosphate [cytosol]. phosphatidate transport via ABC system (n-C14:1, periplasm), encoded by ECO103_0957.
- ATP [cytosol] + H2O [cytosol] + 1,2-dihexadecanoyl-sn-glycerol 3-phosphate [cytosol] → ADP [cytosol] + H+ [cytosol] + 1,2-dihexadecanoyl-sn-glycerol 3-phosphate [periplasm] + Phosphate [cytosol]. phosphatidate transport via ABC system (n-C16:0, periplasm), encoded by ECO103_0957.
- ATP [cytosol] + H2O [cytosol] + 1,2-dihexadec-9-enoyl-sn-glycerol 3-phosphate [cytosol] → ADP [cytosol] + H+ [cytosol] + 1,2-dihexadec-9-enoyl-sn-glycerol 3-phosphate [periplasm] + Phosphate [cytosol]. phosphatidate transport via ABC system (n-C16:1, periplasm), encoded by ECO103_0957.
- ATP [cytosol] + H2O [cytosol] + 1,2-dioctadecanoyl-sn-glycerol 3-phosphate [cytosol] → ADP [cytosol] + H+ [cytosol] + 1,2-dioctadecanoyl-sn-glycerol 3-phosphate [periplasm] + Phosphate [cytosol]. phosphatidate transport via ABC system (n-C18:0, periplasm), encoded by ECO103_0957.
- ATP [cytosol] + H2O [cytosol] + 1,2-dioctadec-11-enoyl-sn-glycerol 3-phosphate [cytosol] → ADP [cytosol] + H+ [cytosol] + 1,2-dioctadec-11-enoyl-sn-glycerol 3-phosphate [periplasm] + Phosphate [cytosol]. phosphatidate transport via ABC system (n-C18:1, periplasm), encoded by ECO103_0957.
- H+ [periplasm] + Phenylacetaldehyde [periplasm] ⇌ H+ [cytosol] + Phenylacetaldehyde [cytosol]. phenylacetaldehyde reversible transport via proton symport (periplasm), no gene assigned.
- ATP [cytosol] + H2O [cytosol] + phosphatidylethanolamine (didodecanoyl, n-C12:0) [cytosol] → ADP [cytosol] + H+ [cytosol] + phosphatidylethanolamine (didodecanoyl, n-C12:0) [periplasm] + Phosphate [cytosol]. phosphatidylethanolamine transport via ABC system (n-C12:0, periplasm), encoded by ECO103_0957.
- ATP [cytosol] + H2O [cytosol] + phosphatidylethanolamine (ditetradecanoyl, n-C14:0) [cytosol] → ADP [cytosol] + H+ [cytosol] + phosphatidylethanolamine (ditetradecanoyl, n-C14:0) [periplasm] + Phosphate [cytosol]. phosphatidylethanolamine transport via ABC system (n-C14:0, periplasm), encoded by ECO103_0957.
- ATP [cytosol] + H2O [cytosol] + phosphatidylethanolamine (ditetradec-7-enoyl, n-C14:1) [cytosol] → ADP [cytosol] + H+ [cytosol] + phosphatidylethanolamine (ditetradec-7-enoyl, n-C14:1) [periplasm] + Phosphate [cytosol]. phosphatidylethanolamine transport via ABC system (n-C14:1, periplasm), encoded by ECO103_0957.
- ATP [cytosol] + H2O [cytosol] + phosphatidylethanolamine (dihexadecanoyl, n-C16:0) [cytosol] → ADP [cytosol] + H+ [cytosol] + phosphatidylethanolamine (dihexadecanoyl, n-C16:0) [periplasm] + Phosphate [cytosol]. phosphatidylethanolamine transport via ABC system (n-C16:0, periplasm), encoded by ECO103_0957.
- ATP [cytosol] + H2O [cytosol] + phosphatidylethanolamine (dihexadec-9enoyl, n-C16:1) [cytosol] → ADP [cytosol] + H+ [cytosol] + phosphatidylethanolamine (dihexadec-9enoyl, n-C16:1) [periplasm] + Phosphate [cytosol]. phosphatidylethanolamine transport via ABC system (n-C16:1, periplasm), encoded by ECO103_0957.
- ATP [cytosol] + H2O [cytosol] + phosphatidylethanolamine (dioctadecanoyl, n-C18:0) [cytosol] → ADP [cytosol] + H+ [cytosol] + phosphatidylethanolamine (dioctadecanoyl, n-C18:0) [periplasm] + Phosphate [cytosol]. phosphatidylethanolamine transport via ABC system (n-C18:0, periplasm), encoded by ECO103_0957.
- ATP [cytosol] + H2O [cytosol] + phosphatidylethanolamine (dioctadec-11-enoyl, n-C18:1) [cytosol] → ADP [cytosol] + H+ [cytosol] + phosphatidylethanolamine (dioctadec-11-enoyl, n-C18:1) [periplasm] + Phosphate [cytosol]. phosphatidylethanolamine transport via ABC system (n-C18:1, periplasm), encoded by ECO103_0957.
- ATP [cytosol] + H2O [cytosol] + Phosphatidylglycerol (didodecanoyl, n-C12:0) [cytosol] → ADP [cytosol] + H+ [cytosol] + Phosphatidylglycerol (didodecanoyl, n-C12:0) [periplasm] + Phosphate [cytosol]. phosphatidylglycerol transport via ABC system (n-C12:0, periplasm), encoded by ECO103_0957.
- ATP [cytosol] + H2O [cytosol] + Phosphatidylglycerol (ditetradecanoyl, n-C14:0) [cytosol] → ADP [cytosol] + H+ [cytosol] + Phosphatidylglycerol (ditetradecanoyl, n-C14:0) [periplasm] + Phosphate [cytosol]. phosphatidylglycerol transport via ABC system (n-C14:0, periplasm), encoded by ECO103_0957.
- ATP [cytosol] + H2O [cytosol] + Phosphatidylglycerol (ditetradec-7-enoyl, n-C14:1) [cytosol] → ADP [cytosol] + H+ [cytosol] + Phosphatidylglycerol (ditetradec-7-enoyl, n-C14:1) [periplasm] + Phosphate [cytosol]. phosphatidylglycerol transport via ABC system (n-C14:1, periplasm), encoded by ECO103_0957.
- ATP [cytosol] + H2O [cytosol] + Phosphatidylglycerol (dihexadecanoyl, n-C16:0) [cytosol] → ADP [cytosol] + H+ [cytosol] + Phosphatidylglycerol (dihexadecanoyl, n-C16:0) [periplasm] + Phosphate [cytosol]. phosphatidylglycerol transport via ABC system (n-C16:0, periplasm), encoded by ECO103_0957.
- ATP [cytosol] + H2O [cytosol] + Phosphatidylglycerol (dihexadec-9-enoyl, n-C16:1) [cytosol] → ADP [cytosol] + H+ [cytosol] + Phosphatidylglycerol (dihexadec-9-enoyl, n-C16:1) [periplasm] + Phosphate [cytosol]. phosphatidylglycerol transport via ABC system (n-C16:1, periplasm), encoded by ECO103_0957.
- ATP [cytosol] + H2O [cytosol] + Phosphatidylglycerol (dioctadecanoyl, n-C18:0) [cytosol] → ADP [cytosol] + H+ [cytosol] + Phosphatidylglycerol (dioctadecanoyl, n-C18:0) [periplasm] + Phosphate [cytosol]. phosphatidylglycerol transport via ABC system (n-C18:0, periplasm), encoded by ECO103_0957.
- ATP [cytosol] + H2O [cytosol] + Phosphatidylglycerol (dioctadec-11-enoyl, n-C18:1) [cytosol] → ADP [cytosol] + H+ [cytosol] + Phosphatidylglycerol (dioctadec-11-enoyl, n-C18:1) [periplasm] + Phosphate [cytosol]. phosphatidylglycerol transport via ABC system (n-C18:1, periplasm), encoded by ECO103_0957.
- ATP [cytosol] + H2O [cytosol] + Phosphatidylglycerophosphate (didodecanoyl, n-C12:0) [cytosol] → ADP [cytosol] + H+ [cytosol] + Phosphatidylglycerophosphate (didodecanoyl, n-C12:0) [periplasm] + Phosphate [cytosol]. phosphatidylglycerophosphate transport via ABC system (n-C12:0, periplasm), encoded by ECO103_0957.
- ATP [cytosol] + H2O [cytosol] + Phosphatidylglycerophosphate (ditetradecanoyl, n-C14:0) [cytosol] → ADP [cytosol] + H+ [cytosol] + Phosphatidylglycerophosphate (ditetradecanoyl, n-C14:0) [periplasm] + Phosphate [cytosol]. phosphatidylglycerophosphate transport via ABC system (n-C14:0, periplasm), encoded by ECO103_0957.
- ATP [cytosol] + H2O [cytosol] + Phosphatidylglycerophosphate (ditetradec-7-enoyl, n-C14:1) [cytosol] → ADP [cytosol] + H+ [cytosol] + Phosphatidylglycerophosphate (ditetradec-7-enoyl, n-C14:1) [periplasm] + Phosphate [cytosol]. phosphatidylglycerophosphate transport via ABC system (n-C14:1, periplasm), encoded by ECO103_0957.
- ATP [cytosol] + H2O [cytosol] + Phosphatidylglycerophosphate (dihexadecanoyl, n-C16:0) [cytosol] → ADP [cytosol] + H+ [cytosol] + Phosphatidylglycerophosphate (dihexadecanoyl, n-C16:0) [periplasm] + Phosphate [cytosol]. phosphatidylglycerophosphate transport via ABC system (n-C16:0, periplasm), encoded by ECO103_0957.
- ATP [cytosol] + H2O [cytosol] + Phosphatidylglycerophosphate (dihexadec-9-enoyl, n-C16:1) [cytosol] → ADP [cytosol] + H+ [cytosol] + Phosphatidylglycerophosphate (dihexadec-9-enoyl, n-C16:1) [periplasm] + Phosphate [cytosol]. phosphatidylglycerophosphate transport via ABC system (n-C16:1, periplasm), encoded by ECO103_0957.
- ATP [cytosol] + H2O [cytosol] + Phosphatidylglycerophosphate (dioctadecanoyl, n-C18:0) [cytosol] → ADP [cytosol] + H+ [cytosol] + Phosphatidylglycerophosphate (dioctadecanoyl, n-C18:0) [periplasm] + Phosphate [cytosol]. phosphatidylglycerophosphate transport via ABC system (n-C18:0, periplasm), encoded by ECO103_0957.
- ATP [cytosol] + H2O [cytosol] + Phosphatidylglycerophosphate (dioctadec-11-enoyl, n-C18:1) [cytosol] → ADP [cytosol] + H+ [cytosol] + Phosphatidylglycerophosphate (dioctadec-11-enoyl, n-C18:1) [periplasm] + Phosphate [cytosol]. phosphatidylglycerophosphate transport via ABC system (n-C18:1, periplasm), encoded by ECO103_0957.
- ATP [cytosol] + H2O [cytosol] + Protoheme [cytosol] → ADP [cytosol] + H+ [cytosol] + Protoheme [periplasm] + Phosphate [cytosol]. protoheme transport via ABC system (periplasm) (EC 3.6.3.41), encoded by ECO103_2676 and ECO103_2675 and ECO103_2674 and ECO103_2673 and ECO103_2672.
- H+ [periplasm] + L-Phenylalanine [periplasm] ⇌ H+ [cytosol] + L-Phenylalanine [cytosol]. L-phenylalanine reversible transport via proton symport (periplasm), encoded by ECO103_1602 or ECO103_0112 or ECO103_0581.
- Sodium [periplasm] + (R)-Pantothenate [periplasm] → Sodium [cytosol] + (R)-Pantothenate [cytosol]. Pantothenate sodium symporter (periplasm), encoded by ECO103_3997.
- Propanal [cytosol] ⇌ Propanal [periplasm]. propanal transport via channel (periplasm), no gene assigned.
- Sodium [periplasm] + Propionate (n-C3:0) [periplasm] → Sodium [cytosol] + Propionate (n-C3:0) [cytosol]. Na+/Propionate symporter (periplasm), encoded by ECO103_1061.
- H+ [periplasm] + Phenylpropanoate [periplasm] ⇌ H+ [cytosol] + Phenylpropanoate [cytosol]. 3-phenylpropionate transport via proton symport, reversible (periplasm), encoded by ECO103_3053.
- ATP [cytosol] + H2O [cytosol] + L-Prolinylglycine [periplasm] → ADP [cytosol] + H+ [cytosol] + Phosphate [cytosol] + L-Prolinylglycine [cytosol]. L-Prolinylglycine (Pro-Gly) transport via ABC system (periplasm), encoded by ECO103_4276 and ECO103_4275 and ECO103_4274 and ECO103_4273 and ECO103_4272.
- ATP [cytosol] + H2O [cytosol] + L-Proline [periplasm] → ADP [cytosol] + H+ [cytosol] + Phosphate [cytosol] + L-Proline [cytosol]. L-proline transport via ABC system (periplasm), encoded by ECO103_3218 and ECO103_3219 and ECO103_3220.
- H+ [periplasm] + L-Proline [periplasm] ⇌ H+ [cytosol] + L-Proline [cytosol]. L-proline reversible transport via proton symport (periplasm), encoded by ECO103_4863.
- Sodium [periplasm] + L-Proline [periplasm] → Sodium [cytosol] + L-Proline [cytosol]. Na+/Proline-L symporter (periplasm), encoded by ECO103_1061.
- H+ [periplasm] + psicoselysine [periplasm] → H+ [cytosol] + psicoselysine [cytosol]. psicoselysine transport via proton symport (periplasm), encoded by ECO103_4089.
- ATP [cytosol] + H2O [cytosol] + Putrescine [periplasm] → ADP [cytosol] + H+ [cytosol] + Phosphate [cytosol] + Putrescine [cytosol]. putrescine transport via ABC system (periplasm) (EC 3.6.3.31), encoded by (ECO103_0898 and ECO103_0899 and ECO103_0900 and ECO103_0901) or (ECO103_1233 and ECO103_1232 and ECO103_1169 and ECO103_1168) or (ECO103_1570 and ECO103_1571 and ECO103_1572 and ECO103_1573).
- Ornithine [cytosol] + Putrescine [periplasm] ⇌ Ornithine [periplasm] + Putrescine [cytosol]. putrescine/ornithine antiporter (periplasm), encoded by ECO103_0686.
- L-Arginine [periplasm] + Ornithine [cytosol] ⇌ L-Arginine [cytosol] + Ornithine [periplasm]. arginine/ornithine antiporter (periplasm), encoded by ECO103_1745.
- Agmatine [cytosol] + L-Arginine [periplasm] ⇌ Agmatine [periplasm] + L-Arginine [cytosol]. Arginine/agmatine antiport (periplasm), encoded by ECO103_4867.
- L-Arginine [cytosol] + H+ [periplasm] → L-Arginine [periplasm] + H+ [cytosol]. L-arginine transport out via proton antiport (cytoplasm to periplasm), encoded by ECO103_3498.
- L-Arginine [periplasm] + ATP [cytosol] + H2O [cytosol] → ADP [cytosol] + L-Arginine [cytosol] + H+ [cytosol] + Phosphate [cytosol]. L-arginine transport via ABC system (periplasm) (EC 3.6.3.21), encoded by (ECO103_2774 and ECO103_2771 and ECO103_2770 and ECO103_2772) or (ECO103_0907 and ECO103_0904 and ECO103_0905 and ECO103_0908 and ECO103_0906).
- ATP [cytosol] + H2O [cytosol] + Ornithine [periplasm] → ADP [cytosol] + H+ [cytosol] + Ornithine [cytosol] + Phosphate [cytosol]. ornithine transport via ABC system (periplasm) (EC 3.6.3.21), encoded by ECO103_2774 and ECO103_2771 and ECO103_2770 and ECO103_2772.
- H+ [periplasm] + Putrescine [periplasm] → H+ [cytosol] + Putrescine [cytosol]. putrescine transport in via proton symport, encoded by ECO103_1460 or ECO103_0686.
- Pyridoxamine [periplasm] → Pyridoxamine [cytosol]. pyridoxamine import, no gene assigned.
- Pyridoxine [periplasm] → Pyridoxine [cytosol]. pyridoxine import, no gene assigned.
- Pyridoxal [periplasm] → Pyridoxal [cytosol]. pyridoxal import, no gene assigned.
- Quinate [periplasm] ⇌ Quinate [cytosol]. Quinate transport (periplasm), no gene assigned.
- ATP [cytosol] + H2O [cytosol] + D-Ribose [periplasm] → ADP [cytosol] + H+ [cytosol] + Phosphate [cytosol] + D-Ribose [cytosol]. D-ribose transport via ABC system (periplasm) (EC 3.6.3.17), encoded by (ECO103_5027 and ECO103_5024 and ECO103_5025 and ECO103_5026) or (ECO103_4408 and ECO103_4406 and ECO103_4407 and ECO103_4409) or (ECO103_4839 and ECO103_4841 and ECO103_4838).
- H+ [periplasm] + L-Rhamnose [periplasm] → H+ [cytosol] + L-Rhamnose [cytosol]. L-rhamnose transport via proton symport (periplasm), encoded by ECO103_4620.
- Phosphoenolpyruvate [cytosol] + D-Sorbitol [periplasm] → Pyruvate [cytosol] + D-Sorbitol 6-phosphate [cytosol]. D-sorbitol transport via PEP:Pyr PTS (periplasm), encoded by ECO103_2934 and ECO103_2935 and ECO103_3237 and ECO103_3239 and ECO103_3238.
- H+ [periplasm] + L-Serine [periplasm] ⇌ H+ [cytosol] + L-Serine [cytosol]. L-serine reversible transport via proton symport (periplasm), encoded by ECO103_3339 or ECO103_3863.
- Sodium [periplasm] + L-Serine [periplasm] → Sodium [cytosol] + L-Serine [cytosol]. L-serine via sodium symport (periplasm), encoded by ECO103_3834.
- H+ [periplasm] + Shikimate [periplasm] → H+ [cytosol] + Shikimate [cytosol]. shikimate transport in via proton symport (periplasm), encoded by ECO103_2445.
- Phosphoenolpyruvate [cytosol] + Sucrose [periplasm] → Pyruvate [cytosol] + Sucrose 6-phosphate [cytosol]. sucrose transport via PEP:Pyr  (periplasm), encoded by ECO103_2936 and ECO103_2947 and ECO103_2934 and ECO103_2935.
- ATP [cytosol] + H2O [cytosol] + sulfoacetate [periplasm] → ADP [cytosol] + H+ [cytosol] + Phosphate [cytosol] + sulfoacetate [cytosol]. sulfoacetate transport via ABC system (periplasm), encoded by ECO103_0981 and ECO103_0978 and ECO103_0979.
- 3 H+ [periplasm] + D-tartrate [periplasm] → 3 H+ [cytosol] + D-tartrate [cytosol]. D-tartrate transport via proton symport (3 H) (periplasm), encoded by ECO103_4875.
- ATP [cytosol] + H2O [cytosol] + Taurine [periplasm] → ADP [cytosol] + H+ [cytosol] + Phosphate [cytosol] + Taurine [cytosol]. taurine transport via ABC system (periplasm) (EC 3.6.3.36), encoded by ECO103_0344 and ECO103_0345 and ECO103_0346.
- protein disulfide isomerase II (oxidized) [periplasm] + fused thiol:disulfide interchange protein (reduced) [cytosol] → protein disulfide isomerase II (reduced) [periplasm] + fused thiol:disulfide interchange protein (oxidized) [cytosol]. thiol:disulfide reductase (DsbC), encoded by ECO103_3468 and ECO103_4931.
- fused thiol:disulfide interchange protein (reduced) [cytosol] + periplasmic disulfide isomerase/thiol-disulphide oxidase (oxidized) [periplasm] → fused thiol:disulfide interchange protein (oxidized) [cytosol] + periplasmic disulfide isomerase/thiol-disulphide oxidase (reduced) [periplasm]. thiol:disulfide reductase (DsbG), encoded by ECO103_4931 and ECO103_0613.
- H+ [periplasm] + Thymidine [periplasm] → H+ [cytosol] + Thymidine [cytosol]. thymidine transport in via proton symport (periplasm), encoded by ECO103_2918 or ECO103_3547.
- ATP [cytosol] + H2O [cytosol] + Thiamin [periplasm] → ADP [cytosol] + H+ [cytosol] + Phosphate [cytosol] + Thiamin [cytosol]. thiamine transport via ABC system (periplasm), encoded by ECO103_0069 and ECO103_0068 and ECO103_0067.
- H+ [periplasm] + Thymine [cytosol] → H+ [cytosol] + Thymine [periplasm]. thymine transport out via proton antiport (periplasm), no gene assigned.
- Phosphoenolpyruvate [cytosol] + Trehalose [periplasm] → Pyruvate [cytosol] + alpha,alpha'-Trehalose 6-phosphate [cytosol]. trehalose transport via PEP:Pyr PTS (periplasm) (EC 2.7.1.69), encoded by ECO103_2936 and ECO103_2934 and ECO103_2935 and ECO103_5036.
- H+ [periplasm] + L-Tryptophan [periplasm] ⇌ H+ [cytosol] + L-Tryptophan [cytosol]. L-tryptophan reversible transport via proton symport (periplasm), encoded by ECO103_3910 or ECO103_4449 or ECO103_1602 or ECO103_0112.
- H+ [periplasm] + L-Tyrosine [periplasm] ⇌ H+ [cytosol] + L-Tyrosine [cytosol]. L-tyrosine reversible transport via proton symport (periplasm), encoded by ECO103_1602 or ECO103_2166 or ECO103_0112 or ECO103_0581.
- H+ [periplasm] + Uracil [periplasm] → H+ [cytosol] + Uracil [cytosol]. uracil transport in via proton symport (periplasm), encoded by ECO103_3014.
- Urea [periplasm] ⇌ Urea [cytosol]. Urea transport via facilitate diffusion (periplasm), encoded by ECO103_4601.
- H+ [periplasm] + Uridine [periplasm] → H+ [cytosol] + Uridine [cytosol]. uridine transport in via proton symport (periplasm), encoded by ECO103_2918 or ECO103_3547.
- ATP [cytosol] + H2O [cytosol] + L-Valine [periplasm] → ADP [cytosol] + H+ [cytosol] + Phosphate [cytosol] + L-Valine [cytosol]. L-valine transport via ABC system (periplasm), encoded by ECO103_4174 and ECO103_4175 and ECO103_4177 and ECO103_4180 and ECO103_4176.
- H+ [periplasm] + L-Valine [periplasm] ⇌ H+ [cytosol] + L-Valine [cytosol]. L-valine reversible transport via proton symport (periplasm), encoded by ECO103_0375 or (ECO103_3223 and ECO103_3222).
- H+ [periplasm] + Xanthine [periplasm] → H+ [cytosol] + Xanthine [cytosol]. xanthine transport in via proton symport (periplasm), encoded by ECO103_4503 or ECO103_3457.
- Xanthine [periplasm] ⇌ Xanthine [cytosol]. xanthine reversible transport (periplasm), no gene assigned.
- H+ [periplasm] + Xanthosine [periplasm] ⇌ H+ [cytosol] + Xanthosine [cytosol]. Xanthosine transport via proton symport (periplasm), encoded by ECO103_2924.
- H+ [periplasm] + L-Xylulose [periplasm] → H+ [cytosol] + L-Xylulose [cytosol]. L-xylulose transport in via proton symport (periplasm), encoded by ECO103_4657 and ECO103_4656 and ECO103_4655.
- ATP [cytosol] + H2O [cytosol] + D-Xylose [periplasm] → ADP [cytosol] + H+ [cytosol] + Phosphate [cytosol] + D-Xylose [cytosol]. D-xylose transport via ABC system (periplasm), encoded by ECO103_4668 and ECO103_4667 and ECO103_4666.
- H+ [periplasm] + D-Xylose [periplasm] → H+ [cytosol] + D-Xylose [cytosol]. D-xylose transport in via proton symport (periplasm), encoded by ECO103_4779.
- H+ [periplasm] + Hexanoate (n-C6:0) [periplasm] ⇌ H+ [cytosol] + Hexanoate (n-C6:0) [cytosol]. hexanoate transport via proton symport, reversible (periplasm), no gene assigned.
- L-tartrate [periplasm] ⇌ L-tartrate [cytosol]. Tartrate facilitated transport periplasm, no gene assigned.
- Succinate [cytosol] + L-tartrate [periplasm] ⇌ Succinate [periplasm] + L-tartrate [cytosol]. Tartrate/succinate antiporter (periplasm), encoded by ECO103_3743.
- 2 H+ [periplasm] + Succinate [periplasm] → 2 H+ [cytosol] + Succinate [cytosol]. succinate transport via proton symport (2 H) (periplasm), encoded by ECO103_4256.
- Citrate [periplasm] + Succinate [cytosol] → Citrate [cytosol] + Succinate [periplasm]. Citrate transport via succinate antiport (periplasm), encoded by ECO103_0620.
- Citrate [cytosol] + H+ [periplasm] → Citrate [periplasm] + H+ [cytosol]. citrate transport out via proton antiport (periplasm), no gene assigned.
- 3 H+ [periplasm] + Succinate [periplasm] → 3 H+ [cytosol] + Succinate [cytosol]. Succintate transport via proton symport (3 H) (periplasm), encoded by ECO103_4875 or ECO103_4933.
- L-Aspartate [periplasm] + Succinate [cytosol] → L-Aspartate [cytosol] + Succinate [periplasm]. succinate:aspartate antiporter (periplasm), encoded by ECO103_4933 or ECO103_4875 or ECO103_0629. Closed in the default model.
- H+ [periplasm] + Succinate [cytosol] → H+ [cytosol] + Succinate [periplasm]. succinate transport out via proton antiport (periplasm), no gene assigned.
- Fumarate [periplasm] + Succinate [cytosol] → Fumarate [cytosol] + Succinate [periplasm]. succinate:fumarate antiporter (periplasm), encoded by ECO103_4875 or ECO103_0629 or ECO103_4933. Closed in the default model.
- L-Malate [periplasm] + Succinate [cytosol] → L-Malate [cytosol] + Succinate [periplasm]. succinate:malate antiporter (periplasm), encoded by ECO103_4933 or ECO103_4875 or ECO103_0629. Closed in the default model.
- H+ [periplasm] + L-Malate [cytosol] → H+ [cytosol] + L-Malate [periplasm]. L-malate transport out via proton antiport (periplasm), no gene assigned.
- 2 H+ [periplasm] + L-Malate [periplasm] → 2 H+ [cytosol] + L-Malate [cytosol]. Malate transport via proton symport (2 H) (periplasm), encoded by ECO103_4256.
- 3 H+ [periplasm] + L-Malate [periplasm] → 3 H+ [cytosol] + L-Malate [cytosol]. Malate transport via proton symport (3 H) (periplasm), encoded by ECO103_4875 or ECO103_4933.
- Succinate [cytosol] + D-tartrate [periplasm] → Succinate [periplasm] + D-tartrate [cytosol]. succinate:D-tartrate antiporter (periplasm), encoded by ECO103_4875. Closed in the default model.
- 4-Hydroxyphenylacetate [periplasm] + H+ [periplasm] → 4-Hydroxyphenylacetate [cytosol] + H+ [cytosol]. 4 hydroxyphenylacetate transport in via proton symport periplasm, encoded by ECO103_5130.
- Aminoimidazole-riboside [periplasm] ⇌ Aminoimidazole-riboside [cytosol]. Aminoimidazole riboside facilitated transport periplasm, no gene assigned.
- ATP [cytosol] + L-Cystine [periplasm] + H2O [cytosol] → ADP [cytosol] + L-Cystine [cytosol] + H+ [cytosol] + Phosphate [cytosol]. L cystine uptake via ABC system periplasm (EC 3.6.3.21), no gene assigned.
- 4-Hydroxy-L-threonine [periplasm] + H+ [periplasm] ⇌ 4-Hydroxy-L-threonine [cytosol] + H+ [cytosol]. 4-hydroxy-L-threonine transport, encoded by ECO103_3863.
- 1-deoxy-D-xylulose [periplasm] + H+ [periplasm] → 1-deoxy-D-xylulose [cytosol] + H+ [cytosol]. 1-deoxy-d-xyluose transport, no gene assigned.
- 2 H+ [periplasm] + Oxaloacetate [periplasm] → 2 H+ [cytosol] + Oxaloacetate [cytosol]. Oxaloacetate transport via proton symport 2 H  periplasm, encoded by ECO103_4256.
- H+ [periplasm] + S-Methyl-L-methionine [periplasm] → H+ [cytosol] + S-Methyl-L-methionine [cytosol]. S-methylmethionine permease (periplasm), no gene assigned.
- Butyrate (n-C4:0) [periplasm] + H+ [periplasm] ⇌ Butyrate (n-C4:0) [cytosol] + H+ [cytosol]. Butyrate transport via proton symport; reversible (periplasm), no gene assigned.
- 5-Dehydro-D-gluconate [periplasm] + H+ [periplasm] ⇌ 5-Dehydro-D-gluconate [cytosol] + H+ [cytosol]. 5-Dehydro-D-gluconate transport via proton symport; reversible (periplasm), no gene assigned.
- H+ [periplasm] + L-Idonate [periplasm] ⇌ H+ [cytosol] + L-Idonate [cytosol]. L-idonate transport via proton symport; reversible (periplasm) (EC 3.6.3), no gene assigned.
- Acetoacetate [periplasm] + H+ [periplasm] ⇌ Acetoacetate [cytosol] + H+ [cytosol]. acetoacetate transport via proton symport  (periplasm), no gene assigned.
- N-Acetyl-D-galactosamine [periplasm] + Phosphoenolpyruvate [cytosol] → N Acetyl D galactosamine 6 phosphate [cytosol] + Pyruvate [cytosol]. N-Acetyl-D-galactosamine transport via PEP:Pyr PTS  (periplasm), encoded by ECO103_3878 and ECO103_3879 and ECO103_3880 and ECO103_3881 and ECO103_3882.
- L-Arabinose [periplasm] + ATP [cytosol] + H2O [cytosol] → ADP [cytosol] + L-Arabinose [cytosol] + H+ [cytosol] + Phosphate [cytosol]. L-arabinose transport via ABC system (periplasm) (EC 3.6.3.17), encoded by ECO103_2160 and ECO103_2159 and ECO103_2158.
- L-Arabinose [periplasm] + H+ [periplasm] ⇌ L-Arabinose [cytosol] + H+ [cytosol]. L-arabinose transport via proton symport (periplasm), encoded by ECO103_3401.
- L-Arabinose [cytosol] + H+ [periplasm] → L-Arabinose [periplasm] + H+ [cytosol]. L-arabinose transport via proton antiport (periplasm), encoded by ECO103_1659.
- 1,5-Diaminopentane [cytosol] + H+ [periplasm] + L-Lysine [periplasm] → 1,5-Diaminopentane [periplasm] + H+ [cytosol] + L-Lysine [cytosol]. Lysine/Cadaverine antiporter (periplasm), encoded by ECO103_4884.
- H+ [periplasm] + L-Lysine [cytosol] → H+ [cytosol] + L-Lysine [periplasm]. L-lysine transport out via proton antiport (cytoplasm to periplasm), encoded by ECO103_3498.
- ATP [cytosol] + H2O [cytosol] + L-Lysine [periplasm] → ADP [cytosol] + H+ [cytosol] + L-Lysine [cytosol] + Phosphate [cytosol]. L-lysine transport via ABC system (periplasm) (EC 3.6.3.21), encoded by ECO103_2774 and ECO103_2771 and ECO103_2770 and ECO103_2772.
- H+ [periplasm] + L-Lysine [periplasm] → H+ [cytosol] + L-Lysine [cytosol]. L-lysine transport in via proton symport (periplasm), encoded by ECO103_2631.
- ATP [cytosol] + D-Carnitine [periplasm] + H2O [cytosol] → ADP [cytosol] + D-Carnitine [cytosol] + H+ [cytosol] + Phosphate [cytosol]. D-carnitine transport via ABC system (periplasm), encoded by ECO103_3218 and ECO103_3219 and ECO103_3220.
- D-Carnitine [periplasm] + H+ [periplasm] ⇌ D-Carnitine [cytosol] + H+ [cytosol]. D-carnitine outward transport (H+ antiport), encoded by ECO103_4863.
- D-Carnitine [cytosol] + L-Carnitine [periplasm] → D-Carnitine [periplasm] + L-Carnitine [cytosol]. L-carnitine/D-carnitine antiporter (periplasm), encoded by ECO103_0042.
- ATP [cytosol] + L-Cysteine [cytosol] + H2O [cytosol] → ADP [cytosol] + L-Cysteine [periplasm] + H+ [cytosol] + Phosphate [cytosol]. L-cysteine export via ABC system (cytoplasm to periplasm) (EC 3.6.3.21), encoded by ECO103_0929 and ECO103_0930.
- ATP [cytosol] + L-Cysteine [periplasm] + H2O [cytosol] → ADP [cytosol] + L-Cysteine [cytosol] + H+ [cytosol] + Phosphate [cytosol]. L-cysteine uptake via ABC system (periplasm) (EC 3.6.3.21), no gene assigned.
- L-Cysteine [cytosol] → L-Cysteine [periplasm]. L-cysteine export via facilitated transport, encoded by ECO103_3157 or ECO103_1671.
- Formate [periplasm] + H+ [periplasm] → Formate [cytosol] + H+ [cytosol]. formate transport via proton symport (uptake only, periplasm), encoded by ECO103_0947 or ECO103_3009.
- Formate [cytosol] → Formate [periplasm]. formate transport via diffusion (cytoplasm to periplasm), encoded by ECO103_0947 or ECO103_3009.
- ATP [cytosol] + Reduced glutathione [cytosol] + H2O [cytosol] → ADP [cytosol] + Reduced glutathione [periplasm] + H+ [cytosol] + Phosphate [cytosol]. glutathione export via ABC system (cytoplasm to periplasm), encoded by ECO103_0929 and ECO103_0930.
- ATP [cytosol] + Reduced glutathione [periplasm] + H2O [cytosol] → ADP [cytosol] + Reduced glutathione [cytosol] + H+ [cytosol] + Phosphate [cytosol]. Reduced glutathione via ABC system (periplasm), encoded by ECO103_0873 and ECO103_0874 and ECO103_0875 and ECO103_0876.
- H+ [periplasm] + Indole [periplasm] ⇌ H+ [cytosol] + Indole [cytosol]. Indole transport via proton symport, reversible (periplasm), encoded by ECO103_3910.
- H+ [cytosol] + Indole [cytosol] → H+ [periplasm] + Indole [periplasm]. Indole transport via proton symport; irreversible (periplasm), encoded by ECO103_0439.
- H+ [periplasm] + Lactose [cytosol] → H+ [cytosol] + Lactose [periplasm]. Lactose transport via proton aniport (periplasm), encoded by ECO103_2645 or ECO103_0072 or ECO103_1659.
- H+ [periplasm] + Lactose [periplasm] ⇌ H+ [cytosol] + Lactose [cytosol]. Lactose transport via proton symport (periplasm), encoded by ECO103_0325.
- H+ [periplasm] + Melibiose [periplasm] → H+ [cytosol] + Melibiose [cytosol]. melibiose transport in via symport (periplasm), encoded by ECO103_4872.
- H+ [periplasm] + Melibiose [cytosol] → H+ [cytosol] + Melibiose [periplasm]. melibiose transport in via antiport (periplasm), encoded by ECO103_1659.
- ATP [cytosol] + H2O [cytosol] + Spermidine [periplasm] → ADP [cytosol] + H+ [cytosol] + Phosphate [cytosol] + Spermidine [cytosol]. spermidine transport via ABC system (periplasm) (EC 3.6.3.31), encoded by (ECO103_1233 and ECO103_1232 and ECO103_1169 and ECO103_1168) or (ECO103_1570 and ECO103_1571 and ECO103_1572 and ECO103_1573).
- H+ [periplasm] + Spermidine [cytosol] → H+ [cytosol] + Spermidine [periplasm]. spermidine transport out via proton antiport (periplasm), encoded by ECO103_1739 and ECO103_1740.
- ATP [cytosol] + H2O [cytosol] + L-Threonine [periplasm] → ADP [cytosol] + H+ [cytosol] + Phosphate [cytosol] + L-Threonine [cytosol]. L-threonine transport via ABC system (periplasm), encoded by ECO103_4174 and ECO103_4175 and ECO103_4177 and ECO103_4180 and ECO103_4176.
- H+ [periplasm] + L-Threonine [cytosol] → H+ [cytosol] + L-Threonine [periplasm]. L-threonine efflux transport via proton antiport (periplasm), encoded by ECO103_0849 or ECO103_4340.
- H+ [periplasm] + L-Threonine [periplasm] ⇌ H+ [cytosol] + L-Threonine [cytosol]. L-threonine reversible transport via proton symport (periplasm), encoded by ECO103_3863.
- Sodium [periplasm] + L-Threonine [periplasm] → Sodium [cytosol] + L-Threonine [cytosol]. L-threonine  via sodium symport (periplasm), encoded by ECO103_3834.
- D-Arabinose [periplasm] + H+ [periplasm] ⇌ D-Arabinose [cytosol] + H+ [cytosol]. D-arabinose transport via proton symport (periplasm), encoded by ECO103_3401.
- D-Arabinose [cytosol] + H+ [periplasm] → D-Arabinose [periplasm] + H+ [cytosol]. D-arabinose transport via proton antiport (periplasm), encoded by ECO103_1659.
- D-Arabinose [periplasm] + ATP [cytosol] + H2O [cytosol] → ADP [cytosol] + D-Arabinose [cytosol] + H+ [cytosol] + Phosphate [cytosol]. D-arabinose transport via ABC system (periplasm), encoded by ECO103_2160 and ECO103_2159 and ECO103_2158.